A KEGG organism pathway
Organism: Pseudomonas sp. MT-1 (Prokaryotes > Bacteria > other Gammaproteobacteria > Pseudomonas)
The steps and any description are KEGG's general ones. This genome's genes are matched to them by orthology.

Reactions:
1D-myo-Inositol 3-phosphate => myo-Inositol. 1D-myo-Inositol 3-phosphate + H2O <=> myo-Inositol + Orthophosphate (R01187, EC 3.1.3.25). Catalysed by myo-inositol-1(or 4)-monophosphatase: MT1_1556, MT1_1641.
Inositol 1-phosphate => myo-Inositol. Inositol 1-phosphate + H2O <=> myo-Inositol + Orthophosphate (R01185, EC 3.1.3.25). Catalysed by myo-inositol-1(or 4)-monophosphatase: MT1_1556, MT1_1641.
3-Oxopropanoate => Acetyl-CoA. 3-Oxopropanoate + CoA + NAD+ <=> Acetyl-CoA + CO2 + NADH + H+ (R00705, EC 1.2.1.18, 1.2.1.27). Catalysed by malonate-semialdehyde dehydrogenase (acetylating) / methylmalonate-semialdehyde dehydrogenase: MT1_2286, MT1_4342.
3-Oxopropanoate => Acetyl-CoA. 3-Oxopropanoate + CoA + NADP+ <=> Acetyl-CoA + CO2 + NADPH + H+ (R00706, EC 1.2.1.18). Catalysed by malonate-semialdehyde dehydrogenase (acetylating) / methylmalonate-semialdehyde dehydrogenase: MT1_2286, MT1_4342.
Glycerone phosphate => D-Glyceraldehyde 3-phosphate. D-Glyceraldehyde 3-phosphate <=> Glycerone phosphate (R01015, EC 5.3.1.1). Catalysed by triosephosphate isomerase (TIM): MT1_3694.
myo-Inositol 4-phosphate => myo-Inositol. myo-Inositol 4-phosphate + H2O <=> myo-Inositol + Orthophosphate (R01186, EC 3.1.3.25). Catalysed by myo-inositol-1(or 4)-monophosphatase: MT1_1556, MT1_1641.
Phytic acid => D-myo-Inositol 1,2,4,5,6-pentakisphosphate. Phytic acid + H2O <=> D-myo-Inositol 1,2,4,5,6-pentakisphosphate + Orthophosphate (R03371, EC 3.1.3.8). Catalysed by 3-phytase: MT1_3140.

This pathway is Inositol phosphate metabolism - Pseudomonas sp. MT-1.
KEGG pathway psmt00562
Class: Metabolism > Carbohydrate metabolism
